A KEGG organism pathway
Organism: Rhodopseudomonas palustris DX-1 (Prokaryotes > Bacteria > Alphaproteobacteria > Rhodopseudomonas)
Derived from the reference map by orthology, which does not show that the pathway is active here.
Only part of this genome's gene assignments is listed here.

Reaction sequence 1
(1) Propanoyl-CoA => (S)-Methylmalonyl-CoA. ATP + Propanoyl-CoA + HCO3- <=> ADP + Orthophosphate + (S)-Methylmalonyl-CoA (R01859, EC 6.4.1.3). Catalysed by propionyl-CoA carboxylase alpha subunit: Rpdx1_2252; propionyl-CoA carboxylase beta subunit: Rpdx1_2227.
(2) (S)-Methylmalonyl-CoA <=> (R)-Methylmalonyl-CoA. (R)-Methylmalonyl-CoA <=> (S)-Methylmalonyl-CoA (R02765, EC 5.1.99.1). Catalysed by methylmalonyl-CoA/ethylmalonyl-CoA epimerase: Rpdx1_2569.
(3) (R)-Methylmalonyl-CoA <=> Succinyl-CoA (R00833, EC 5.4.99.2). Catalysed by methylmalonyl-CoA mutase: Rpdx1_3688, Rpdx1_3690.

Reaction sequence 2 (genes listed for only part of it)
(1) L-Leucine <=> 4-Methyl-2-oxopentanoate. L-Leucine + 2-Oxoglutarate <=> 4-Methyl-2-oxopentanoate + L-Glutamate (R01090, EC 2.6.1.42). Catalysed by branched-chain amino acid aminotransferase: Rpdx1_4587.
(2) 4-Methyl-2-oxopentanoate + Enzyme N6-(lipoyl)lysine => [Dihydrolipoyllysine-residue (2-methylpropanoyl)transferase] S-(3-methylbutanoyl)dihydrolipoyllysine. Reaction R07601 then R07602.
(3) [Dihydrolipoyllysine-residue (2-methylpropanoyl)transferase] S-(3-methylbutanoyl)dihydrolipoyllysine => 3-Methylbutanoyl-CoA + Enzyme N6-(dihydrolipoyl)lysine. Reaction R04097.
(4) Enzyme N6-(dihydrolipoyl)lysine => Enzyme N6-(lipoyl)lysine. Enzyme N6-(dihydrolipoyl)lysine + NAD+ <=> Enzyme N6-(lipoyl)lysine + NADH + H+ (R07618, EC 1.8.1.4). Catalysed by dihydrolipoyl dehydrogenase: Rpdx1_0453, Rpdx1_2640.
(5) From the product of step 3: 3-Methylbutanoyl-CoA => 3-Methylcrotonyl-CoA. 3-Methylbutanoyl-CoA + FAD <=> 3-Methylcrotonyl-CoA + FADH2 (R04095, EC 1.3.8.4, 1.3.8.7). Catalysed by acyl-CoA dehydrogenase: Rpdx1_0143, Rpdx1_0144, Rpdx1_0790, Rpdx1_0940, Rpdx1_1147, Rpdx1_2148, Rpdx1_3288, Rpdx1_3388, Rpdx1_3769, Rpdx1_3911, Rpdx1_4212, Rpdx1_4258, Rpdx1_4741; isovaleryl-CoA dehydrogenase: Rpdx1_3909.
(6) 3-Methylcrotonyl-CoA => 3-Methylglutaconyl-CoA. ATP + 3-Methylcrotonyl-CoA + HCO3- <=> ADP + Orthophosphate + 3-Methylglutaconyl-CoA (R04138, EC 6.4.1.4). Catalysed by 3-methylcrotonyl-CoA carboxylase alpha subunit: Rpdx1_2926; 3-methylcrotonyl-CoA carboxylase beta subunit: Rpdx1_2927.
(7) 3-Methylglutaconyl-CoA <=> (S)-3-Hydroxy-3-methylglutaryl-CoA. Reaction R02085.
(8) (S)-3-Hydroxy-3-methylglutaryl-CoA => Acetoacetate. (S)-3-Hydroxy-3-methylglutaryl-CoA <=> Acetyl-CoA + Acetoacetate (R01360, EC 4.1.3.4). Catalysed by hydroxymethylglutaryl-CoA lyase: Rpdx1_2925.

Further reactions
  (S)-2-Methylbutanoyl-CoA => 2-Methylbut-2-enoyl-CoA. (S)-2-Methylbutanoyl-CoA + Acceptor <=> 2-Methylbut-2-enoyl-CoA + Reduced acceptor (R03172, EC 1.3.8.1, 1.3.8.7). Catalysed by butyryl-CoA dehydrogenase: Rpdx1_3600; acyl-CoA dehydrogenase: Rpdx1_0143, Rpdx1_0144, Rpdx1_0790, Rpdx1_0940, Rpdx1_1147, Rpdx1_2148, Rpdx1_3288, Rpdx1_3388, Rpdx1_3769, Rpdx1_3911, Rpdx1_4212, Rpdx1_4258, Rpdx1_4741.
  2-Methylbut-2-enoyl-CoA => (2S,3S)-3-Hydroxy-2-methylbutanoyl-CoA. (2S,3S)-3-Hydroxy-2-methylbutanoyl-CoA <=> 2-Methylbut-2-enoyl-CoA + H2O (R04204, EC 4.2.1.17). Catalysed by enoyl-CoA hydratase: Rpdx1_3713; 3-hydroxyacyl-CoA dehydrogenase / enoyl-CoA hydratase / 3-hydroxybutyryl-CoA epimerase: Rpdx1_0979.
  (2S,3S)-3-Hydroxy-2-methylbutanoyl-CoA <=> 2-Methylacetoacetyl-CoA. (2S,3S)-3-Hydroxy-2-methylbutanoyl-CoA + NAD+ <=> 2-Methylacetoacetyl-CoA + NADH + H+ (R04203, EC 1.1.1.35). Catalysed by 3-hydroxyacyl-CoA dehydrogenase / enoyl-CoA hydratase / 3-hydroxybutyryl-CoA epimerase: Rpdx1_0979.
  2-Methylacetoacetyl-CoA => Propanoyl-CoA + Acetyl-CoA. Propanoyl-CoA + Acetyl-CoA <=> CoA + 2-Methylacetoacetyl-CoA (R00927, EC 2.3.1.16). Catalysed by acetyl-CoA acyltransferase: Rpdx1_1635, Rpdx1_3821.
  Acetyl-CoA <=> Acetoacetyl-CoA. 2 Acetyl-CoA <=> CoA + Acetoacetyl-CoA (R00238, EC 2.3.1.16, 2.3.1.9). Catalysed by acetyl-CoA C-acetyltransferase: Rpdx1_0561, Rpdx1_0977, Rpdx1_1635, Rpdx1_1908, Rpdx1_2237, Rpdx1_3601, Rpdx1_3775, Rpdx1_3821, Rpdx1_4564.
  2-Methylpropanoyl-CoA => 2-Methylprop-2-enoyl-CoA. 2-Methylpropanoyl-CoA + Acceptor <=> 2-Methylprop-2-enoyl-CoA + Reduced acceptor (R02661, EC 1.3.8.1, 1.3.8.7). Catalysed by butyryl-CoA dehydrogenase: Rpdx1_3600; acyl-CoA dehydrogenase: Rpdx1_0143, Rpdx1_0144, Rpdx1_0790, Rpdx1_0940, Rpdx1_1147, Rpdx1_2148, Rpdx1_3288, Rpdx1_3388, Rpdx1_3769, Rpdx1_3911, Rpdx1_4212, Rpdx1_4258, Rpdx1_4741.
  2-Methylprop-2-enoyl-CoA => (S)-3-Hydroxyisobutyryl-CoA. 2-Methylprop-2-enoyl-CoA + H2O <=> (S)-3-Hydroxyisobutyryl-CoA (R04224, EC 4.2.1.17). Catalysed by enoyl-CoA hydratase: Rpdx1_3713; 3-hydroxyacyl-CoA dehydrogenase / enoyl-CoA hydratase / 3-hydroxybutyryl-CoA epimerase: Rpdx1_0979.
  (S)-3-Hydroxyisobutyrate <=> (S)-Methylmalonate semialdehyde. (S)-3-Hydroxyisobutyrate + NAD+ <=> (S)-Methylmalonate semialdehyde + NADH + H+ (R05066, EC 1.1.1.31). Catalysed by 3-hydroxyisobutyrate dehydrogenase: Rpdx1_1930, Rpdx1_3533.
  (S)-Methylmalonate semialdehyde => Methylmalonate. (S)-Methylmalonate semialdehyde + NAD+ + H2O <=> Methylmalonate + NADH + H+ (R03869, EC 1.2.1.3). Catalysed by aldehyde dehydrogenase (NAD+): Rpdx1_3373.
  Methylmalonate => (R)-Methylmalonyl-CoA. Methylmalonate + CoA + ATP <=> (R)-Methylmalonyl-CoA + AMP + Diphosphate (R03383, EC 6.2.1.-). Catalysed by malonyl-CoA/methylmalonyl-CoA synthetase: Rpdx1_0415.
  3-Methylcrotonyl-CoA <=> 3-Hydroxyisovaleryl-CoA. 3-Hydroxyisovaleryl-CoA <=> 3-Methylcrotonyl-CoA + H2O (R04137, EC 4.2.1.17). Catalysed by enoyl-CoA hydratase: Rpdx1_3713; 3-hydroxyacyl-CoA dehydrogenase / enoyl-CoA hydratase / 3-hydroxybutyryl-CoA epimerase: Rpdx1_0979.
  Acetoacetate <=> Acetoacetyl-CoA. Succinyl-CoA + Acetoacetate <=> Succinate + Acetoacetyl-CoA (R00410, EC 2.8.3.5). Catalysed by 3-oxoacid CoA-transferase subunit A: Rpdx1_4368; 3-oxoacid CoA-transferase subunit B: Rpdx1_4367.
  L-Valine <=> 3-Methyl-2-oxobutanoic acid. L-Valine + 2-Oxoglutarate <=> 3-Methyl-2-oxobutanoic acid + L-Glutamate (R01214, EC 2.6.1.42). Catalysed by branched-chain amino acid aminotransferase: Rpdx1_4587.
  2-Methyl-3-oxopropanoate => Propanoyl-CoA. 2-Methyl-3-oxopropanoate + CoA + NAD+ <=> Propanoyl-CoA + CO2 + NADH + H+ (R00922, EC 1.2.1.27). Catalysed by malonate-semialdehyde dehydrogenase (acetylating) / methylmalonate-semialdehyde dehydrogenase: Rpdx1_1925.
  L-Isoleucine <=> (S)-3-Methyl-2-oxopentanoic acid. L-Isoleucine + 2-Oxoglutarate <=> (S)-3-Methyl-2-oxopentanoic acid + L-Glutamate (R02199, EC 2.6.1.42). Catalysed by branched-chain amino acid aminotransferase: Rpdx1_4587.
  L-3-Aminoisobutanoate <=> (S)-Methylmalonate semialdehyde. L-Alanine + (S)-Methylmalonate semialdehyde <=> Pyruvate + L-3-Aminoisobutanoate (R04187, EC 2.6.1.18). Catalysed by beta-alanine--pyruvate transaminase: Rpdx1_1349.
  L-3-Aminoisobutanoate <=> (S)-Methylmalonate semialdehyde. L-3-Aminoisobutanoate + 2-Oxoglutarate <=> (S)-Methylmalonate semialdehyde + L-Glutamate (R04188, EC 2.6.1.22). Catalysed by 4-aminobutyrate aminotransferase / (S)-3-amino-2-methylpropionate transaminase / 5-aminovalerate transaminase: Rpdx1_2440.

The pathway described above: Valine, leucine and isoleucine degradation - Rhodopseudomonas palustris DX-1
KEGG pathway rpx00280
Class: Metabolism > Amino acid metabolism

Modules complete in this genome
  Propanoyl-CoA metabolism, propanoyl-CoA => succinyl-CoA (M00741)
